FNED7-bin-2 (celawson87/reverseEcology): Pyruvate metabolism
Organism: an organism or community that the file does not name
5 reactions and 5 genes.
The model file names no subsystems; reactions are grouped by the subsystem or pathway that their identifiers have in BiGG, VMH, KEGG or MetaCyc, so a group may be only a fragment of its pathway.

1. phosphate oxaloacetate carboxy lyase adding phosphatephosphoenolpyruvate forming (rxn00251_c), EC 4.1.1.31
   Phosphate + Oxaloacetate + H+ <=> H2O + CO2 + Phosphoenolpyruvate  (cytosol)
   Genes: FNED7-bin-2_CDS_1779

2. (S)-Lactate:ferricytochrome-c 2-oxidoreductase (rxn00145_c), EC 1.1.2.3
   2 Cytochrome c3+ + L-Lactate <=> Pyruvate + 2 H+ + 2 Cytochrome c2+  (cytosol)
   Genes: FNED7-bin-2_CDS_1632

3. (S)-Malate:NADP+ oxidoreductase(oxaloacetate-decarboxylating) (rxn00161_c), EC 1.1.1.40
   NADP + L-Malate => NADPH + CO2 + Pyruvate  (cytosol)
   Genes: FNED7-bin-2_CDS_1514

4. S lactate acetaldehyde lyase formate forming (rxn00542_c), EC 4.1.2.36
   L-Lactate <=> Formate + Acetaldehyde  (cytosol)
   Genes: FNED7-bin-2_CDS_2123

5. S Lactoylglutathione hydrolase (rxn01274_c), EC 3.1.2.6
   H2O + (R)-S-Lactoylglutathione => GSH + H+ + D-Lactate  (cytosol)
   Genes: FNED7-bin-2_CDS_2644